One subsystem of bin15.mdl (vicru93/Community-scale-metabolic-modelling-in-AD), a genome-scale metabolic model of an organism or community that the file does not name: 64 reactions and 9 genes.
The model file names no subsystems; reactions are grouped by the subsystem or pathway that their identifiers have in BiGG, VMH, KEGG or MetaCyc, so a group may be only a fragment of its pathway.

1. Lysophospholipase L1 (2-acylglycerophosphoethanolamine, n-C16:1) (periplasm), EC 3.1.1.5
   H2O + 1-Acyl-sn-glycero-3-phosphoethanolamine hexadec-9-enoyl <-> H+ + Glycerophosphoethanolamine + hexadecenoate  (cytosol)
   Genes: bin15_SPAdes_re-assembly_contigs.fa_assembly.RAST.CDS.2205

2. Lysophospholipase L2 (2-acylglycerophosphoethanolamine, n-C12:0), EC 3.1.1.5
   H2O + 2-Acyl-sn-glycero-3-phosphoethanolamine dodecanoyl <-> H+ + Glycerophosphoethanolamine + ddca  (cytosol)
   Genes: bin15_SPAdes_re-assembly_contigs.fa_assembly.RAST.CDS.2205

3. Lysophospholipase L1 (2-acylglycerophosphoethanolamine, n-C18:1) (periplasm), EC 3.1.1.5
   H2O + L-2-Lysophosphatidylethanolamine <-> H+ + Glycerophosphoethanolamine + octadecenoate  (cytosol)
   Genes: bin15_SPAdes_re-assembly_contigs.fa_assembly.RAST.CDS.2205

4. Lysophospholipase L2 (2-acylglycerophosphoethanolamine, n-C16:0), EC 3.1.1.5
   H2O + 2-Acyl-sn-glycero-3-phosphoethanolamine (n-C16:0) <-> H+ + Palmitate + Glycerophosphoethanolamine  (cytosol)
   Genes: bin15_SPAdes_re-assembly_contigs.fa_assembly.RAST.CDS.2205

5. Lysophospholipase L1 (2-acylglycerophosphotidate, n-C16:0) (periplasm), EC 3.1.1.5
   H2O + 1-hexadecanoyl-sn-glycerol 3-phosphate <-> 2 H+ + Glycerol-3-phosphate + Palmitate  (cytosol)
   Genes: bin15_SPAdes_re-assembly_contigs.fa_assembly.RAST.CDS.2205

6. Lysophospholipase L2 (2-acylglycerophosphotidate, n-C12:0), EC 3.1.1.5
   H2O + 2-dodecanoyl-sn-glycerol 3-phosphate <-> 2 H+ + Glycerol-3-phosphate + ddca  (cytosol)
   Genes: bin15_SPAdes_re-assembly_contigs.fa_assembly.RAST.CDS.2205

7. Lysophospholipase L1 (2-acylglycerophosphotidate, n-C12:0) (periplasm), EC 3.1.1.5
   H2O + 1-dodecanoyl-sn-glycerol 3-phosphate <-> H+ + Glycerol-3-phosphate + ddca  (cytosol)
   Genes: bin15_SPAdes_re-assembly_contigs.fa_assembly.RAST.CDS.2205

8. Lysophospholipase L2 (2-acylglycerophosphotidate, n-C18:1), EC 3.1.1.5
   H2O + 2-octadec-11-enoyl-sn-glycerol 3-phosphate <-> 2 H+ + Glycerol-3-phosphate + octadecenoate  (cytosol)
   Genes: bin15_SPAdes_re-assembly_contigs.fa_assembly.RAST.CDS.2205

9. Lysophospholipase L1 (2-acylglycerophosphotidate, n-C18:1) (periplasm), EC 3.1.1.5
   H2O + 1-octadec-11-enoyl-sn-glycerol 3-phosphate <-> 2 H+ + Glycerol-3-phosphate + octadecenoate  (cytosol)
   Genes: bin15_SPAdes_re-assembly_contigs.fa_assembly.RAST.CDS.2205

10. sn-Glycerol-3-phosphate:NADP+ 2-oxidoreductase, EC 1.1.1.94
   NADP + Glycerol-3-phosphate <-> NADPH + H+ + Glycerone-phosphate  (cytosol)
   Genes: bin15_SPAdes_re-assembly_contigs.fa_assembly.RAST.CDS.2748 and bin15_SPAdes_re-assembly_contigs.fa_assembly.RAST.CDS.2748_mRNA

11. sn-Glycerol-3-phosphate:NAD+ 2-oxidoreductase, EC 1.1.1.94, 1.1.1.8
   NAD + Glycerol-3-phosphate <-> NADH + H+ + Glycerone-phosphate  (cytosol)
   Genes: bin15_SPAdes_re-assembly_contigs.fa_assembly.RAST.CDS.2748 and bin15_SPAdes_re-assembly_contigs.fa_assembly.RAST.CDS.2748_mRNA

12. Phosphatidylglycerol synthase (n-C16:0), EC 2.7.8.5
   Glycerol-3-phosphate + CDP-1,2-dihexadecanoylglycerol <-> CMP + Phosphatidylglycerophosphate dihexadecanoyl  (cytosol)
   Genes: bin15_SPAdes_re-assembly_contigs.fa_assembly.RAST.CDS.1412_mRNA and bin15_SPAdes_re-assembly_contigs.fa_assembly.RAST.CDS.1412

13. Phosphatidylglycerol synthase (n-C18:1), EC 2.7.8.5
   Glycerol-3-phosphate + CDP-1,2-dioctadec-11-enoylglycerol <-> CMP + Phosphatidylglycerophosphate dioctadec-11-enoyl  (cytosol)
   Genes: bin15_SPAdes_re-assembly_contigs.fa_assembly.RAST.CDS.1412_mRNA and bin15_SPAdes_re-assembly_contigs.fa_assembly.RAST.CDS.1412

14. Lysophospholipase L2 (2-acylglycerophosphotidate, n-C18:0), EC 3.1.1.5
   H2O + 2-octadecanoyl-sn-glycerol 3-phosphate <-> 2 H+ + Glycerol-3-phosphate + ocdca  (cytosol)
   Genes: bin15_SPAdes_re-assembly_contigs.fa_assembly.RAST.CDS.2205

15. Lysophospholipase L1 (2-acylglycerophosphotidate, n-C18:0) (periplasm), EC 3.1.1.5
   H2O + 1-octadecanoyl-sn-glycerol 3-phosphate <-> H+ + Glycerol-3-phosphate + ocdca  (cytosol)
   Genes: bin15_SPAdes_re-assembly_contigs.fa_assembly.RAST.CDS.2205

16. Lysophospholipase L2 (2-acylglycerophosphotidate, n-C16:1), EC 3.1.1.5
   H2O + 2-hexadec-9-enoyl-sn-glycerol 3-phosphate <-> 2 H+ + Glycerol-3-phosphate + hexadecenoate  (cytosol)
   Genes: bin15_SPAdes_re-assembly_contigs.fa_assembly.RAST.CDS.2205

17. Phosphatidylglycerol synthase (n-C18:0), EC 2.7.8.5
   Glycerol-3-phosphate + CDP-1,2-dioctadecanoylglycerol <-> CMP + Phosphatidylglycerophosphate dioctadecanoyl  (cytosol)
   Genes: bin15_SPAdes_re-assembly_contigs.fa_assembly.RAST.CDS.1412_mRNA and bin15_SPAdes_re-assembly_contigs.fa_assembly.RAST.CDS.1412

18. phosphatidylglycerol phosphate phosphatase (n-C18:0), EC 3.1.3.27
   H2O + Phosphatidylglycerophosphate dioctadecanoyl -> Phosphate + H+ + Phosphatidylglycerol dioctadecanoyl  (cytosol)

19. Lysophospholipase L2 (2-acylglycerophosphotidate, n-C16:0), EC 3.1.1.5
   H2O + 2-hexadecanoyl-sn-glycerol 3-phosphate <-> 2 H+ + Glycerol-3-phosphate + Palmitate  (cytosol)
   Genes: bin15_SPAdes_re-assembly_contigs.fa_assembly.RAST.CDS.2205

20. Phosphatidylglycerol synthase (n-C14:1), EC 2.7.8.5
   Glycerol-3-phosphate + CDP-1,2-ditetradec-7-enoylglycerol <-> CMP + Phosphatidylglycerophosphate ditetradec-7-enoyl  (cytosol)
   Genes: bin15_SPAdes_re-assembly_contigs.fa_assembly.RAST.CDS.1412_mRNA and bin15_SPAdes_re-assembly_contigs.fa_assembly.RAST.CDS.1412

21. Lysophospholipase L2 (2-acylglycerophosphotidate, n-C14:0), EC 3.1.1.5
   H2O + 2-tetradecanoyl-sn-glycerol 3-phosphate <-> 2 H+ + Glycerol-3-phosphate + Myristic acid  (cytosol)
   Genes: bin15_SPAdes_re-assembly_contigs.fa_assembly.RAST.CDS.2205

22. Phosphatidylglycerol synthase (n-C14:0), EC 2.7.8.5
   Glycerol-3-phosphate + CDP-1,2-ditetradecanoylglycerol <-> CMP + Phosphatidylglycerophosphate ditetradecanoyl  (cytosol)
   Genes: bin15_SPAdes_re-assembly_contigs.fa_assembly.RAST.CDS.1412_mRNA and bin15_SPAdes_re-assembly_contigs.fa_assembly.RAST.CDS.1412

23. Lysophospholipase L1 (2-acylglycerophosphotidate, n-C16:1) (periplasm), EC 3.1.1.5
   H2O + 1-hexadec-9-enoyl-sn-glycerol 3-phosphate <-> 2 H+ + Glycerol-3-phosphate + hexadecenoate  (cytosol)
   Genes: bin15_SPAdes_re-assembly_contigs.fa_assembly.RAST.CDS.2205

24. Lysophospholipase L1 (2-acylglycerophosphotidate, n-C14:0) (periplasm), EC 3.1.1.5
   H2O + 1-tetradecanoyl-sn-glycerol 3-phosphate <-> H+ + Glycerol-3-phosphate + Myristic acid  (cytosol)
   Genes: bin15_SPAdes_re-assembly_contigs.fa_assembly.RAST.CDS.2205

25. Phosphatidylglycerol synthase (n-C12:0), EC 2.7.8.5
   Glycerol-3-phosphate + CDP-1,2-didodecanoylglycerol <-> CMP + Phosphatidylglycerophosphate didodecanoyl  (cytosol)
   Genes: bin15_SPAdes_re-assembly_contigs.fa_assembly.RAST.CDS.1412_mRNA and bin15_SPAdes_re-assembly_contigs.fa_assembly.RAST.CDS.1412

26. Phosphatidylglycerol synthase (n-C16:1), EC 2.7.8.5
   Glycerol-3-phosphate + CDP-1,2-dihexadec-9-enoylglycerol <-> CMP + Phosphatidylglycerophosphate dihexadec-9-enoyl  (cytosol)
   Genes: bin15_SPAdes_re-assembly_contigs.fa_assembly.RAST.CDS.1412_mRNA and bin15_SPAdes_re-assembly_contigs.fa_assembly.RAST.CDS.1412

27. glycerol-3-phosphate acyltransferase (C16:0), EC 2.3.1.15
   2 H+ + Glycerol-3-phosphate + Palmitoyl-ACP -> ACP + 1-hexadecanoyl-sn-glycerol 3-phosphate  (cytosol)

28. Lysophospholipase L2 (2-acylglycerophosphoethanolamine, n-C14:0), EC 3.1.1.5
   H2O + 2-Acyl-sn-glycero-3-phosphoethanolamine tetradecanoyl <-> H+ + Glycerophosphoethanolamine + Myristic acid  (cytosol)
   Genes: bin15_SPAdes_re-assembly_contigs.fa_assembly.RAST.CDS.2205

29. Lysophospholipase L2 (2-acylglycerophosphoethanolamine, n-C18:1), EC 3.1.1.5
   H2O + 2-Acyl-sn-glycero-3-phosphoethanolamine octadec-11-enoyl <-> H+ + Glycerophosphoethanolamine + octadecenoate  (cytosol)
   Genes: bin15_SPAdes_re-assembly_contigs.fa_assembly.RAST.CDS.2205

30. Lysophospholipase L2 (2-acylglycerophosphoethanolamine, n-C18:0), EC 3.1.1.5
   H2O + 2-Acyl-sn-glycero-3-phosphoethanolamine (n-C18:0) <-> H+ + Glycerophosphoethanolamine + ocdca  (cytosol)
   Genes: bin15_SPAdes_re-assembly_contigs.fa_assembly.RAST.CDS.2205

31. Lysophospholipase L1 (2-acylglycerophosphoethanolamine, n-C14:0) (periplasm), EC 3.1.1.5
   H2O + 1-Acyl-sn-glycero-3-phosphoethanolamine tetradecanoyl <-> H+ + Glycerophosphoethanolamine + Myristic acid  (cytosol)
   Genes: bin15_SPAdes_re-assembly_contigs.fa_assembly.RAST.CDS.2205

32. Lysophospholipase L1 (2-acylglycerophosphoethanolamine, n-C12:0) (periplasm), EC 3.1.1.5
   H2O + 1-Acyl-sn-glycero-3-phosphoethanolamine dodecanoyl <-> H+ + Glycerophosphoethanolamine + ddca  (cytosol)
   Genes: bin15_SPAdes_re-assembly_contigs.fa_assembly.RAST.CDS.2205

33. Lysophospholipase L1 (2-acylglycerophosphoethanolamine, n-C16:0) (periplasm), EC 3.1.1.5
   H2O + 1-Acyl-sn-glycero-3-phosphoethanolamine hexadecanoyl <-> H+ + Palmitate + Glycerophosphoethanolamine  (cytosol)
   Genes: bin15_SPAdes_re-assembly_contigs.fa_assembly.RAST.CDS.2205

34. Lysophospholipase L1 (2-acylglycerophosphoglycerol, n-C16:0) (periplasm), EC 3.1.1.5
   H2O + 1-Acyl-sn-glycero-3-phosphoglycerol hexadecanoyl <-> H+ + Palmitate + Glycerophosphoglycerol  (cytosol)
   Genes: bin15_SPAdes_re-assembly_contigs.fa_assembly.RAST.CDS.2205

35. Lysophospholipase L2 (2-acylglycerophosphoglycerol, n-C16:0), EC 3.1.1.5
   H2O + 2-Acyl-sn-glycero-3-phosphoglycerol hexadecanoyl <-> H+ + Palmitate + Glycerophosphoglycerol  (cytosol)
   Genes: bin15_SPAdes_re-assembly_contigs.fa_assembly.RAST.CDS.2205

36. Lysophospholipase L1 (2-acylglycerophosphoglycerol, n-C16:1) (periplasm), EC 3.1.1.5
   H2O + 1-Acyl-sn-glycero-3-phosphoglycerol hexadec-9-enoyl <-> H+ + Glycerophosphoglycerol + hexadecenoate  (cytosol)
   Genes: bin15_SPAdes_re-assembly_contigs.fa_assembly.RAST.CDS.2205

37. Lysophospholipase L2 (2-acylglycerophosphoglycerol, n-C12:0), EC 3.1.1.5
   H2O + 2-Acyl-sn-glycero-3-phosphoglycerol dodecanoyl <-> H+ + ddca + Glycerophosphoglycerol  (cytosol)
   Genes: bin15_SPAdes_re-assembly_contigs.fa_assembly.RAST.CDS.2205

38. Lysophospholipase L1 (2-acylglycerophosphoglycerol, n-C12:0) (periplasm), EC 3.1.1.5
   H2O + 1-Acyl-sn-glycero-3-phosphoglycerol dodecanoyl <-> H+ + ddca + Glycerophosphoglycerol  (cytosol)
   Genes: bin15_SPAdes_re-assembly_contigs.fa_assembly.RAST.CDS.2205

39. Lysophospholipase L1 (2-acylglycerophosphoglycerol, n-C18:0) (periplasm), EC 3.1.1.5
   H2O + 1-Acyl-sn-glycero-3-phosphoglycerol octadecanoyl <-> H+ + ocdca + Glycerophosphoglycerol  (cytosol)
   Genes: bin15_SPAdes_re-assembly_contigs.fa_assembly.RAST.CDS.2205

40. Lysophospholipase L2 (2-acylglycerophosphoglycerol, n-C18:0), EC 3.1.1.5
   H2O + 2-Acyl-sn-glycero-3-phosphoglycerol octadecanoyl <-> H+ + ocdca + Glycerophosphoglycerol  (cytosol)
   Genes: bin15_SPAdes_re-assembly_contigs.fa_assembly.RAST.CDS.2205

41. Lysophospholipase L1 (2-acylglycerophosphoglycerol, n-C14:1) (periplasm), EC 3.1.1.5
   H2O + 1-Acyl-sn-glycero-3-phosphoglycerol tetradec-7-enoyl <-> H+ + Glycerophosphoglycerol + tetradecenoate  (cytosol)
   Genes: bin15_SPAdes_re-assembly_contigs.fa_assembly.RAST.CDS.2205

42. Lysophospholipase L2 (2-acylglycerophosphoglycerol, n-C14:0), EC 3.1.1.5
   H2O + 2-Acyl-sn-glycero-3-phosphoglycerol tetradecanoyl <-> H+ + Glycerophosphoglycerol + Myristic acid  (cytosol)
   Genes: bin15_SPAdes_re-assembly_contigs.fa_assembly.RAST.CDS.2205

43. Lysophospholipase L2 (2-acylglycerophosphoglycerol, n-C18:1), EC 3.1.1.5
   H2O + 2-Acyl-sn-glycero-3-phosphoglycerol octadec-11-enoyl <-> H+ + Glycerophosphoglycerol + octadecenoate  (cytosol)
   Genes: bin15_SPAdes_re-assembly_contigs.fa_assembly.RAST.CDS.2205

44. Lysophospholipase L1 (2-acylglycerophosphoglycerol, n-C14:0) (periplasm), EC 3.1.1.5
   H2O + 1-Acyl-sn-glycero-3-phosphoglycerol tetradecanoyl <-> H+ + Glycerophosphoglycerol + Myristic acid  (cytosol)
   Genes: bin15_SPAdes_re-assembly_contigs.fa_assembly.RAST.CDS.2205

45. Lysophospholipase L1 (2-acylglycerophosphoglycerol, n-C18:1) (periplasm), EC 3.1.1.5
   H2O + 1-Acyl-sn-glycero-3-phosphoglycerol octadec-11-enoyl <-> H+ + Glycerophosphoglycerol + octadecenoate  (cytosol)
   Genes: bin15_SPAdes_re-assembly_contigs.fa_assembly.RAST.CDS.2205

46. Lysophospholipase L2 (2-acylglycerophosphoglycerol, n-C16:1), EC 3.1.1.5
   H2O + 2-Acyl-sn-glycero-3-phosphoglycerol hexadec-9-enoyl <-> H+ + Glycerophosphoglycerol + hexadecenoate  (cytosol)
   Genes: bin15_SPAdes_re-assembly_contigs.fa_assembly.RAST.CDS.2205

47. Lysophospholipase L2 (2-acylglycerophosphoethanolamine, n-C16:1), EC 3.1.1.5
   H2O + 2-Acyl-sn-glycero-3-phosphoethanolamine hexadec-9-enoyl <-> H+ + Glycerophosphoethanolamine + hexadecenoate  (cytosol)
   Genes: bin15_SPAdes_re-assembly_contigs.fa_assembly.RAST.CDS.2205

48. Lysophospholipase L1 (2-acylglycerophosphoethanolamine, n-C14:1) (periplasm), EC 3.1.1.5
   H2O + 1-Acyl-sn-glycero-3-phosphoethanolamine tetradec-7-enoyl <-> H+ + Glycerophosphoethanolamine + tetradecenoate  (cytosol)
   Genes: bin15_SPAdes_re-assembly_contigs.fa_assembly.RAST.CDS.2205

49. CDP-diacylglycerol synthetase (n-C14:1), EC 2.7.7.41
   CTP + 1,2-ditetradec-7-enoyl-sn-glycerol 3-phosphate -> PPi + H+ + CDP-1,2-ditetradec-7-enoylglycerol  (cytosol)
   Genes: bin15_SPAdes_re-assembly_contigs.fa_assembly.RAST.CDS.654_mRNA and bin15_SPAdes_re-assembly_contigs.fa_assembly.RAST.CDS.654

50. Lysophospholipase L1 (2-acylglycerophosphotidate, n-C14:1) (periplasm), EC 3.1.1.5
   H2O + 1-tetradec-7-enoyl-sn-glycerol 3-phosphate -> 2 H+ + Glycerol-3-phosphate + tetradecenoate  (cytosol)
   Genes: bin15_SPAdes_re-assembly_contigs.fa_assembly.RAST.CDS.2205

51. CDP-diacylglycerol synthetase (n-C12:0), EC 2.7.7.41
   CTP + 1,2-didodecanoyl-sn-glycerol 3-phosphate -> PPi + H+ + CDP-1,2-didodecanoylglycerol  (cytosol)
   Genes: bin15_SPAdes_re-assembly_contigs.fa_assembly.RAST.CDS.654_mRNA and bin15_SPAdes_re-assembly_contigs.fa_assembly.RAST.CDS.654

52. CDP-diacylglycerol synthetase (n-C16:1), EC 2.7.7.41
   CTP + 1,2-dihexadec-9-enoyl-sn-glycerol 3-phosphate -> PPi + H+ + CDP-1,2-dihexadec-9-enoylglycerol  (cytosol)
   Genes: bin15_SPAdes_re-assembly_contigs.fa_assembly.RAST.CDS.654_mRNA and bin15_SPAdes_re-assembly_contigs.fa_assembly.RAST.CDS.654

53. Lysophospholipase L2 (2-acylglycerophosphoglycerol, n-C14:1), EC 3.1.1.5
   H2O + 2-Acyl-sn-glycero-3-phosphoglycerol tetradec-7-enoyl -> H+ + Glycerophosphoglycerol + tetradecenoate  (cytosol)
   Genes: bin15_SPAdes_re-assembly_contigs.fa_assembly.RAST.CDS.2205

54. Lysophospholipase L2 (2-acylglycerophosphoethanolamine, n-C14:1), EC 3.1.1.5
   H2O + 2-Acyl-sn-glycero-3-phosphoethanolamine tetradec-7-enoyl -> H+ + Glycerophosphoethanolamine + tetradecenoate  (cytosol)
   Genes: bin15_SPAdes_re-assembly_contigs.fa_assembly.RAST.CDS.2205

55. CDP-diacylglycerol synthetase (n-C18:1), EC 2.7.7.41
   CTP + 1,2-dioctadec-11-enoyl-sn-glycerol 3-phosphate -> PPi + H+ + CDP-1,2-dioctadec-11-enoylglycerol  (cytosol)
   Genes: bin15_SPAdes_re-assembly_contigs.fa_assembly.RAST.CDS.654_mRNA and bin15_SPAdes_re-assembly_contigs.fa_assembly.RAST.CDS.654

56. CDP-diacylglycerol synthetase (n-C16:0), EC 2.7.7.41
   CTP + 1,2-dihexadecanoyl-sn-glycerol 3-phosphate -> PPi + H+ + CDP-1,2-dihexadecanoylglycerol  (cytosol)
   Genes: bin15_SPAdes_re-assembly_contigs.fa_assembly.RAST.CDS.654_mRNA and bin15_SPAdes_re-assembly_contigs.fa_assembly.RAST.CDS.654

57. Lysophospholipase L1 (2-acylglycerophosphoethanolamine, n-C18:0) (periplasm), EC 3.1.1.5
   H2O + H+ + L-2-Lysophosphatidylethanolamine -> Glycerophosphoethanolamine + ocdca  (cytosol)
   Genes: bin15_SPAdes_re-assembly_contigs.fa_assembly.RAST.CDS.2205

58. Lysophospholipase L2 (2-acylglycerophosphotidate, n-C14:1), EC 3.1.1.5
   H2O + 2-tetradec-7-enoyl-sn-glycerol 3-phosphate -> 2 H+ + Glycerol-3-phosphate + tetradecenoate  (cytosol)
   Genes: bin15_SPAdes_re-assembly_contigs.fa_assembly.RAST.CDS.2205

59. CDP-diacylglycerol synthetase (n-C14:0), EC 2.7.7.41
   CTP + 1,2-ditetradecanoyl-sn-glycerol 3-phosphate -> PPi + H+ + CDP-1,2-ditetradecanoylglycerol  (cytosol)
   Genes: bin15_SPAdes_re-assembly_contigs.fa_assembly.RAST.CDS.654_mRNA and bin15_SPAdes_re-assembly_contigs.fa_assembly.RAST.CDS.654

60. aldose reductase (acetol)
   NADH + H+ + Acetol <-> NAD + (R)-1,2-Propanediol  (cytosol)
   Genes: bin15_SPAdes_re-assembly_contigs.fa_assembly.RAST.CDS.215_mRNA and bin15_SPAdes_re-assembly_contigs.fa_assembly.RAST.CDS.215

61. 1-octadecanoyl-sn-glycerol 3-phosphate O-acyltransferase (n-C18:0), EC 2.3.1.51
   2 H+ + Octadecanoyl-ACP + 1-octadecanoyl-sn-glycerol 3-phosphate -> ACP + 1,2-dioctadecanoyl-sn-glycerol 3-phosphate  (cytosol)

62. CDP-diacylglycerol synthetase (n-C18:0), EC 2.7.7.41
   CTP + 1,2-dioctadecanoyl-sn-glycerol 3-phosphate -> PPi + H+ + CDP-1,2-dioctadecanoylglycerol  (cytosol)
   Genes: bin15_SPAdes_re-assembly_contigs.fa_assembly.RAST.CDS.654_mRNA and bin15_SPAdes_re-assembly_contigs.fa_assembly.RAST.CDS.654

63. Phosphatidylserine syntase (n-C18:0), EC 2.7.8.8
   L-Serine + CDP-1,2-dioctadecanoylglycerol -> CMP + 2 H+ + phosphatidylserine dioctadecanoyl  (cytosol)

64. Phosphatidylserine decarboxylase (n-C18:0), EC 4.1.1.65
   phosphatidylserine dioctadecanoyl + 2 H+ -> CO2 + phosphatidylethanolamine dioctadecanoyl  (cytosol)

Genes: bin15_SPAdes_re-assembly_contigs.fa_assembly.RAST.CDS.2205, bin15_SPAdes_re-assembly_contigs.fa_assembly.RAST.CDS.654_mRNA, bin15_SPAdes_re-assembly_contigs.fa_assembly.RAST.CDS.654, bin15_SPAdes_re-assembly_contigs.fa_assembly.RAST.CDS.2748, bin15_SPAdes_re-assembly_contigs.fa_assembly.RAST.CDS.2748_mRNA, bin15_SPAdes_re-assembly_contigs.fa_assembly.RAST.CDS.1412_mRNA, bin15_SPAdes_re-assembly_contigs.fa_assembly.RAST.CDS.1412, bin15_SPAdes_re-assembly_contigs.fa_assembly.RAST.CDS.215_mRNA, bin15_SPAdes_re-assembly_contigs.fa_assembly.RAST.CDS.215

Subsystem: Glycerophospholipid metabolism